1316254.3 (emmamglass/PATHGENN): Sulfur metabolism
Organism: Veillonella parvula HSIVP1
6 reactions and 8 genes.
The model file names no subsystems; reactions are grouped by the subsystem or pathway that their identifiers have in BiGG, VMH, KEGG or MetaCyc, so a group may be only a fragment of its pathway.
Gene identifiers with a prefix, such as dal:Dalk_4207, appear to be sequence matches in KEGG and can belong to other species.

1. dimethyl sulfide:menaquinone oxidoreductase (rxn16343_c), EC 1.8.5.3
   Methyl sulfide + mql7 + H2O <-> DMSO + Menaquinol  (cytosol)
   Genes: dal:Dalk_4207

2. thiosulfate:cyanide sulfurtranserase (rxn01416_c), EC 2.8.1.1
   HCN + H2S2O3 <-> Thiocyanate + H+ + Sulfite  (cytosol)
   Genes: vpr:Vpar_1555 or ipo:Ilyop_2771

3. alkanesulfonate, reduced-FMN:oxygen oxidoreductase (rxn07204_c), EC 1.14.14.5
   Alkanesulfonate + O2 + FMNH2 <-> RCHO + H2O + FMN + Sulfite  (cytosol)
   Genes: pam:PANA_1376

4. Sulfite Reductase (Ferredoxin) (rxn32796_c), EC 1.8.7.1
   6 H+ + Sulfite + 6 Reducedferredoxin <-> 3 H2O + H2S + 6 Oxidizedferredoxin  (cytosol)
   Genes: vpr:Vpar_1648

5. 3'-Phospho-5'-Adenylyl Sulfate 3'-Phosphohydrolase (rxn33222_c), EC 3.1.3.7
   H2O + 3-phosphoadenylylsulfate -> Phosphate + APS  (cytosol)
   Genes: aba:Acid345_4214 or bvo:Pan97_18010 or vpr:Vpar_0788

6. L-Homocysteine Hydrogen-Sulfide-Lyase (Deaminating; 2-Oxobutanoate-Forming) (rxn00949_c), EC 4.4.1.2
   H2O + Homocysteine -> NH3 + H+ + 2-Oxobutyrate + H2S  (cytosol)